filtered-Reactions.tbl (DriesClose/Validation-PaRMMoSaHN): L-arabinose degradation II
Organism: an organism or community that the file does not name
22 reactions and 6 genes.

- NAD + Glycerol <=> H+ + NADH + D-Glyceraldehyde in the cytosol. Glycerol:NAD+ oxidoreductase (EC 1.1.1.1), encoded by KDHFCO_01455 or KDHFCO_01865 or KDHFCO_06540 or KDHFCO_10675 or KDHFCO_12640.
- NADP + Glycerol <=> H+ + NADPH + D-Glyceraldehyde in the cytosol. Glycerol:NADP+ oxidoreductase (EC 1.1.1.21, 1.1.1.139), encoded by KDHFCO_01455 or KDHFCO_01865 or KDHFCO_06540 or KDHFCO_10675 or KDHFCO_12640.
- NADP + Xylitol <=> H+ + NADPH + Xylose in the cytosol. Xylitol:NADP+ oxidoreductase (EC 1.1.1.21, 1.1.1.139), encoded by KDHFCO_01455 or KDHFCO_01865 or KDHFCO_06540 or KDHFCO_10675.
- NAD + L-Lyxitol <=> H+ + NADH + L-Arabinose in the cytosol. L-Arabitol:NAD+ 1-oxidoreductase (EC 1.1.1.21, 1.1.1.139), encoded by KDHFCO_01455 or KDHFCO_01865 or KDHFCO_06540 or KDHFCO_10675.
- NADP + L-Lyxitol <=> H+ + NADPH + L-Arabinose in the cytosol. L-Arabitol:NADP+ 1-oxidoreductase (EC 1.1.1.21, 1.1.1.139), encoded by KDHFCO_01455 or KDHFCO_01865 or KDHFCO_06540 or KDHFCO_10675.
- NADP + Sorbitol <=> H+ + D-Glucose + NADPH in the cytosol. D-Glucitol:NADP+ 1-oxidoreductase (EC 1.1.1.21, 1.1.1.139), encoded by KDHFCO_01455 or KDHFCO_01865 or KDHFCO_06540 or KDHFCO_10675.
- NAD + Lactaldehyde <=> H+ + NADH + 2-Oxopropanal in the cytosol. Lactaldehyde:NAD+ 1-oxidoreductase (EC 1.1.1.21, 1.1.1.139), encoded by KDHFCO_01455 or KDHFCO_01865 or KDHFCO_06540 or KDHFCO_10675.
- NAD + D-Lactaldehyde <=> H+ + NADH + 2-Oxopropanal in the cytosol. (R)-Lactaldehyde:NAD+ oxidoreductase (EC 1.1.1.21, 1.1.1.139), encoded by KDHFCO_01455 or KDHFCO_01865 or KDHFCO_06540 or KDHFCO_10675.
- NAD + Alditol <=> H+ + NADH + Aldose in the cytosol. Alditol:NAD+ 1-oxidoreductase (EC 1.1.1.21, 1.1.1.139), encoded by KDHFCO_01455 or KDHFCO_01865 or KDHFCO_06540 or KDHFCO_10675.
- NADP + Alditol <=> H+ + NADPH + Aldose in the cytosol. Alditol:NADP+ 1-oxidoreductase (EC 1.1.1.21, 1.1.1.139), encoded by KDHFCO_01455 or KDHFCO_01865 or KDHFCO_06540 or KDHFCO_10675.
- H+ + NADH + Galactose <=> NAD + Dulcose in the cytosol. galactitol:NAD+ 1-oxidoreductase (EC 1.1.1.21, 1.1.1.139), encoded by KDHFCO_01455 or KDHFCO_01865 or KDHFCO_06540 or KDHFCO_10675.
- H+ + NADPH + Galactose <=> NADP + Dulcose in the cytosol. galactitol:NADP+ 1-oxidoreductase (EC 1.1.1.21, 1.1.1.139), encoded by KDHFCO_01455 or KDHFCO_01865 or KDHFCO_06540 or KDHFCO_10675.
- H+ + NADH + beta D-Galactose <=> NAD + Dulcose in the cytosol. galactitol:NAD+ 1-oxidoreductase (EC 1.1.1.21, 1.1.1.139), encoded by KDHFCO_01455 or KDHFCO_01865 or KDHFCO_06540 or KDHFCO_10675.
- H+ + NADPH + beta D-Galactose <=> NADP + Dulcose in the cytosol. galactitol:NADP+ 1-oxidoreductase (EC 1.1.1.21, 1.1.1.139), encoded by KDHFCO_01455 or KDHFCO_01865 or KDHFCO_06540 or KDHFCO_10675.
- NADP + Xylitol <=> H+ + NADPH + alpha-D-Xylose in the cytosol. xylitol:NADP+ oxidoreductase (EC 1.1.1.21, 1.1.1.139), encoded by KDHFCO_01455 or KDHFCO_01865 or KDHFCO_06540 or KDHFCO_10675.
- NADP + Xylitol <=> H+ + NADPH + beta-D-Xylose in the cytosol. xylitol:NADP+ oxidoreductase (EC 1.1.1.21, 1.1.1.139), encoded by KDHFCO_01455 or KDHFCO_01865 or KDHFCO_06540 or KDHFCO_10675.
- NAD + L-Lyxitol <=> H+ + NADH + beta-L-Arabinose in the cytosol. L-Arabitol:NAD+ 1-oxidoreductase (EC 1.1.1.21, 1.1.1.139), encoded by KDHFCO_01455 or KDHFCO_01865 or KDHFCO_06540 or KDHFCO_10675.
- NADP + L-Lyxitol <=> H+ + NADPH + beta-L-Arabinose in the cytosol. L-Arabitol:NADP+ 1-oxidoreductase (EC 1.1.1.21, 1.1.1.139), encoded by KDHFCO_01455 or KDHFCO_01865 or KDHFCO_06540 or KDHFCO_10675.
- NAD + L-Lyxitol <=> H+ + NADH + alpha-L-Arabinose in the cytosol. L-Arabitol:NAD+ 1-oxidoreductase (EC 1.1.1.21, 1.1.1.139), encoded by KDHFCO_01455 or KDHFCO_01865 or KDHFCO_06540 or KDHFCO_10675.
- NADP + L-Lyxitol <=> H+ + NADPH + alpha-L-Arabinose in the cytosol. L-Arabitol:NADP+ 1-oxidoreductase (EC 1.1.1.21, 1.1.1.139), encoded by KDHFCO_01455 or KDHFCO_01865 or KDHFCO_06540 or KDHFCO_10675.
- NADP + (2S)-propane-1,2-diol <=> H+ + NADPH + L-Lactaldehyde in the cytosol. Propane-1,2-diol:NAD+ 1-oxidoreductase (EC 1.1.1.21, 1.1.1.139), encoded by KDHFCO_01455 or KDHFCO_01865 or KDHFCO_06540 or KDHFCO_10325 or KDHFCO_10675.
- NADP + (R)-1,2-Propanediol <=> H+ + NADPH + D-Lactaldehyde in the cytosol. Propane-1,2-diol:NAD+ 1-oxidoreductase (EC 1.1.1.21, 1.1.1.139), encoded by KDHFCO_01455 or KDHFCO_01865 or KDHFCO_06540 or KDHFCO_10675.

Genes: KDHFCO_01455, KDHFCO_01865, KDHFCO_06540, KDHFCO_10675, KDHFCO_12640, KDHFCO_10325